One subsystem of AGORA2 Escherichia coli DEC3B, a genome-scale metabolic model of Escherichia coli DEC3B, version 2.01: 20 reactions and 26 genes.

1. L-aspartate oxidase, EC 1.4.3.16
   L-aspartate + H2O + O2 → Hydrogen peroxide + Ammonium + Oxaloacetate  (cytosol)
   Genes: BE79_RS09645 or WP_001094279.1
   MetaNetX MNXR81763

2. L-aspartate oxidase, EC 1.4.3.16
   L-aspartate + Fumarate → H+ + Iminoaspartate + Succinate  (cytosol)

3. quinolinate synthase, EC 4.1.99.-
   Dihydroxyacetone phosphate + Iminoaspartate → 2 H2O + phosphate + quinolinate(2-)  (cytosol)
   Genes: 868144.3.659.peg
   MetaNetX MNXR84092

4. Nicotinate-Nucleotide Diphosphorylase (Carboxylating), EC 2.4.2.19
   2 H+ + 5-Phospho-alpha-D-ribose 1-diphosphate + quinolinate(2-) → CO2 + Nicotinate D-ribonucleotide + Diphosphate  (cytosol)
   Genes: 868144.3.5585.peg
   Rhea 12736; KEGG R03348; MetaNetX MNXR101980

5. Nicotinate-Nucleotide Adenylyltransferase, EC 2.7.7.1, 2.7.7.18
   ATP + H+ + Nicotinate D-ribonucleotide → Deamino-NAD+ + Diphosphate  (cytosol)
   Genes: 868144.3.550.peg
   Rhea 22863; KEGG R03005; MetaNetX MNXR101978

6. NAD synthase (nh3), EC 6.3.1.5, 6.3.5.1
   ATP + Deamino-NAD+ + Ammonium → AMP + H+ + NAD+ + Diphosphate  (cytosol)
   Genes: 868144.3.2494.peg
   Rhea 21191; KEGG R00189; MetaNetX MNXR101897

7. NAD Synthase (Glutamine-Hydrolysing), EC 6.3.5.1
   ATP + Deamino-NAD+ + L-glutamine + H2O → AMP + L-glutamate + H+ + NAD+ + Diphosphate  (cytosol)
   Genes: WP_000970087.1
   Rhea 24387; KEGG R00257; MetaNetX MNXR97678

8. Nicotinate-nucleotide dimethylbenzimidazole phosphoribosyltransferase, EC 2.4.2.21
   5,6-Dimethylbenzimidazole + Nicotinate D-ribonucleotide → N1-(5-Phospho-alpha-D-ribosyl)-5,6-dimethylbenzimidazole + H+ + Nicotinate  (cytosol)
   Genes: BE79_RS12610 or WP_001193830.1
   MetaNetX MNXR3837

9. NAPRTase, EC 2.4.2.11
   H+ + Nicotinate + 5-Phospho-alpha-D-ribose 1-diphosphate → Nicotinate D-ribonucleotide + Diphosphate  (cytosol)
   Genes: WP_001301736.1 or BE79_RS20670
   MetaNetX MNXR101910

10. Nicotinate D-Ribonucleotide Phosphohydrolase, EC 3.1.3.-, 3.1.3.5
   H2O + Nicotinate D-ribonucleotide → Nicotinate D-ribonucleoside + phosphate  (cytosol)
   Genes: BE79_RS22955
   Rhea 30938; KEGG R03346; MetaNetX MNXR102027

11. nucleotide phosphatase, EC 2.4.2.1
   H+ + Nicotinate + alpha-D-Ribose 1-phosphate ⇌ Nicotinate D-ribonucleoside + phosphate  (cytosol)
   Genes: BE79_RS00780 or WP_000224877.1
   MetaNetX MNXR3856

12. L-aspartate oxidase, EC 1.4.3.16
   L-aspartate + O2 → Hydrogen peroxide + H+ + Iminoaspartate  (cytosol)
   Genes: 868144.3.3514.peg
   MetaNetX MNXR81767

13. NAD Kinase, EC 2.7.1.23
   ATP + NAD+ → ADP + H+ + NADP+  (cytosol)
   Genes: BE79_RS24640
   Rhea 18632; KEGG R00104; MetaNetX MNXR101882

14. NAD kinase (dTTP), EC 2.7.1.23
   dTTP + NAD+ → dTDP + H+ + NADP+  (cytosol)
   Genes: BE79_RS24640
   MetaNetX MNXR94325

15. NADP phosphatase, EC 3.1.3.-, 3.1.3.1, 3.1.3.2
   H2O + NADP+ → NAD+ + phosphate  (cytosol)
   Genes: WP_001302045.1

16. nicotinamide-nucleotide adenylyltransferase, EC 2.7.7.1, 2.7.7.18
   ATP + H+ + NMN → NAD+ + Diphosphate  (cytosol)
   Genes: BE79_RS00755 or BE79_RS22255
   Rhea 21363; KEGG R00137; MetaNetX MNXR95841

17. NMN phosphatase, EC 3.1.3.2
   ADP + H+ + NMN → ATP + N-Ribosylnicotinamide  (cytosol)
   Genes: BE79_RS00755 or BE79_RS00585
   MetaNetX MNXR4644

18. Purine-Nucleoside Phosphorylase, EC 2.4.2.-, 2.4.2.1
   phosphate + N-Ribosylnicotinamide ⇌ H+ + Nicotinamide + alpha-D-Ribose 1-phosphate  (cytosol)
   Genes: BE79_RS00780 or WP_000224877.1
   KEGG R02294; MetaNetX MNXR103048

19. nicotinamidase, EC 3.5.1.19
   H2O + Nicotinamide → Nicotinate + Ammonium  (cytosol)
   Genes: BE79_RS14000
   MetaNetX MNXR83458

20. NAD(P) transhydrogenase (B-specific), EC 1.6.1.1
   NAD+ + NADPH ⇌ NADH + NADP+  (cytosol)
   Genes: (WP_001120807.1 or BE79_RS02590) or BE79_RS14800 or (BE79_RS14805 or WP_000014036.1)
   MetaNetX MNXR3771

Genes: BE79_RS09645, WP_001094279.1, 868144.3.3514.peg, BE79_RS24640, WP_001302045.1, 868144.3.2494.peg, WP_000970087.1, WP_001301736.1, BE79_RS20670, BE79_RS00755, BE79_RS22255, BE79_RS00585, BE79_RS14000, 868144.3.550.peg, BE79_RS12610, WP_001193830.1, 868144.3.5585.peg, BE79_RS00780, WP_000224877.1, BE79_RS22955, 868144.3.659.peg, WP_001120807.1, BE79_RS02590, BE79_RS14800, BE79_RS14805, WP_000014036.1

Subsystem: NAD metabolism